One subsystem of ViNE (diCenzo-GC/ViNE_Reconstruction), a genome-scale metabolic model of an organism or community that the file does not name: 4 reactions and 44 genes.

1. α,α-trehalose-phosphate synthase (UDP-forming)
   Leave_UDP-GLUCOSE + Leave_ALPHA-GLC-6-P[C] -> Leave_PROTON[C] + Leave_UDP[C] + Leave_TREHALOSE-6P[C]  (C)
   Genes: Leave_MtrunA17Chr1g0161531 or Leave_MtrunA17Chr3g0107411 or Leave_MtrunA17Chr3g0107421 or Leave_MtrunA17Chr2g0314621 or Leave_MtrunA17Chr8g0364961 or Leave_MtrunA17Chr8g0359371 or Leave_MtrunA17Chr1g0209251 or Leave_MtrunA17Chr8g0391971 or Leave_MtrunA17Chr4g0073041 or Leave_MtrunA17Chr8g0380061 or Leave_MtrunA17Chr3g0116901 or Leave_MtrunA17Chr3R0240800 or Leave_MtrunA17Chr3g0117891 or Leave_MtrunA17Chr8g0380051

2. trehalose-phosphatase
   Leave_WATER[C] + Leave_TREHALOSE-6P[C] -> Leave_Pi[C] + Leave_TREHALOSE[C]  (C)
   Genes: Leave_MtrunA17Chr4g0056481 or Leave_MtrunA17Chr4g0018781 or Leave_MtrunA17Chr3g0079281 or Leave_MtrunA17Chr3g0115661 or Leave_MtrunA17Chr8g0347141 or Leave_MtrunA17Chr4g0018441 or Leave_MtrunA17Chr5g0425711 or Leave_MtrunA17Chr8g0382441

3. α,α-trehalose-phosphate synthase (UDP-forming)
   Root_UDP-GLUCOSE + Root_ALPHA-GLC-6-P[C] -> Root_PROTON[C] + Root_UDP[C] + Root_TREHALOSE-6P[C]  (C)
   Genes: Root_MtrunA17Chr1g0161531 or Root_MtrunA17Chr3g0107411 or Root_MtrunA17Chr3g0107421 or Root_MtrunA17Chr2g0314621 or Root_MtrunA17Chr8g0364961 or Root_MtrunA17Chr8g0359371 or Root_MtrunA17Chr1g0209251 or Root_MtrunA17Chr8g0391971 or Root_MtrunA17Chr4g0073041 or Root_MtrunA17Chr8g0380061 or Root_MtrunA17Chr3g0116901 or Root_MtrunA17Chr3R0240800 or Root_MtrunA17Chr3g0117891 or Root_MtrunA17Chr8g0380051

4. trehalose-phosphatase
   Root_WATER[C] + Root_TREHALOSE-6P[C] -> Root_Pi[C] + Root_TREHALOSE[C]  (C)
   Genes: Root_MtrunA17Chr4g0056481 or Root_MtrunA17Chr4g0018781 or Root_MtrunA17Chr3g0079281 or Root_MtrunA17Chr3g0115661 or Root_MtrunA17Chr8g0347141 or Root_MtrunA17Chr4g0018441 or Root_MtrunA17Chr5g0425711 or Root_MtrunA17Chr8g0382441

Genes: Leave_MtrunA17Chr1g0161531, Leave_MtrunA17Chr3g0107411, Leave_MtrunA17Chr3g0107421, Leave_MtrunA17Chr2g0314621, Leave_MtrunA17Chr8g0364961, Leave_MtrunA17Chr8g0359371, Leave_MtrunA17Chr1g0209251, Leave_MtrunA17Chr8g0391971, Leave_MtrunA17Chr4g0073041, Leave_MtrunA17Chr8g0380061, Leave_MtrunA17Chr3g0116901, Leave_MtrunA17Chr3R0240800, Leave_MtrunA17Chr3g0117891, Leave_MtrunA17Chr8g0380051, Leave_MtrunA17Chr4g0056481, Leave_MtrunA17Chr4g0018781, Leave_MtrunA17Chr3g0079281, Leave_MtrunA17Chr3g0115661, Leave_MtrunA17Chr8g0347141, Leave_MtrunA17Chr4g0018441, Leave_MtrunA17Chr5g0425711, Leave_MtrunA17Chr8g0382441, Root_MtrunA17Chr1g0161531, Root_MtrunA17Chr3g0107411, Root_MtrunA17Chr3g0107421, Root_MtrunA17Chr2g0314621, Root_MtrunA17Chr8g0364961, Root_MtrunA17Chr8g0359371, Root_MtrunA17Chr1g0209251, Root_MtrunA17Chr8g0391971, Root_MtrunA17Chr4g0073041, Root_MtrunA17Chr8g0380061, Root_MtrunA17Chr3g0116901, Root_MtrunA17Chr3R0240800, Root_MtrunA17Chr3g0117891, Root_MtrunA17Chr8g0380051, Root_MtrunA17Chr4g0056481, Root_MtrunA17Chr4g0018781, Root_MtrunA17Chr3g0079281, Root_MtrunA17Chr3g0115661, Root_MtrunA17Chr8g0347141, Root_MtrunA17Chr4g0018441, Root_MtrunA17Chr5g0425711, Root_MtrunA17Chr8g0382441

Subsystem: trehalose biosynthesis I